Primary bile acid biosynthesis in Lactobacillus amylovorus GRL 1112
Subsystem of Lactobacillus amylovorus GRL 1112 (Tjmoutinho/Lactobacillus), a genome-scale metabolic model of Lactobacillus amylovorus GRL 1112. It holds 4 reactions and 1 gene.
The model file names no subsystems; reactions are grouped by the subsystem or pathway that their identifiers have in BiGG, VMH, KEGG or MetaCyc, so a group may be only a fragment of its pathway.

reaction | equation | compartment | EC | gene rule | PMID
rxn02796_c: chenodeoxycholoyltaurine amidohydrolase | H2O + Taurochenodeoxycholate <-> Taurine + Chenodiol | cytosol | 3.5.1.24, 3.5.1.74 | 695560_._3_._peg_._566 | -
rxn02015_c: Taurocholate amidohydrolase | H2O + Taurocholate <-> Taurine + Cholate | cytosol | 3.5.1.24 | 695560_._3_._peg_._566 | -
rxn04068_c: Glycocholate amidohydrolase | H2O + Glycocholate <-> Glycine + Cholate | cytosol | 3.5.1.24 | 695560_._3_._peg_._566 | -
rxn02795_c: Glycochenodeoxycholate amidohydrolase | H2O + Glycochenodeoxycholate <-> Glycine + Chenodiol | cytosol | 3.5.1.24 | 695560_._3_._peg_._566 | -